One subsystem of EMBL GEMs Comamonas aquatica CJG, a genome-scale metabolic model of Comamonas aquatica CJG: 11 reactions and 9 genes.
The model file names no subsystems; reactions are grouped by the subsystem or pathway that their identifiers have in BiGG, VMH, KEGG or MetaCyc, so a group may be only a fragment of its pathway.

1. 4 hydroxybenzoate NADPHoxygen oxidoreductase  3 hydroxylating, EC 1.14.13.33
   4-Hydroxybenzoate + H+ + NADPH + O2 => H2O + NADP+ + 3,4-Dihydroxybenzoate  (cytosol)
   Genes: WP_045266340.1

2. Protocatechuate 3 4 dioxygenase, EC 1.13.11.3
   O2 + 3,4-Dihydroxybenzoate => 2 H+ + Cis,cis-Butadiene-1,2,4-tricarboxylate  (cytosol)

3. MUCCY kt, EC 5.5.1.2
   H+ + Cis,cis-Butadiene-1,2,4-tricarboxylate => 4-Carboxymuconolactone  (cytosol)
   Genes: WP_045266635.1

4. 4CMLCL kt, EC 4.1.1.44
   H+ + 4-Carboxymuconolactone => CO2 + 5-Oxo-4,5-dihydrofuran-2-acetate  (cytosol)

5. Mucolactone isomerase, EC 5.3.3.4
   Mucolactone <=> 5-Oxo-4,5-dihydrofuran-2-acetate  (cytosol)
   Genes: WP_045266916.1

6. 3-oxoadipate enol-lactone hydrolase, EC 3.1.1.24
   H2O + 5-Oxo-4,5-dihydrofuran-2-acetate => H+ + 3-Oxoadipate  (cytosol)
   Genes: WP_045266917.1

7. 3-oxoadipate CoA-transferase, EC 2.8.3.6
   Succinyl-CoA + 3-Oxoadipate => 3-Oxoadipyl-CoA + Succinate  (cytosol)
   Genes: WP_043379775.1 and WP_045267508.1

8. Catechol 1,2-dioxygenase;, EC 1.13.11.1
   O2 + Catechol => 2 H+ + Cis,cis-Muconate  (cytosol)
   Genes: WP_045267926.1

9. Muconate cycloisomerase, EC 5.5.1.1
   H+ + Cis,cis-Muconate <=> Mucolactone  (cytosol)
   Genes: WP_045267927.1

10. VanillinNAD oxidoreductase, EC 1.2.1.67
   H2O + NAD+ + Vanillin => 2 H+ + NADH + Vanillate  (cytosol)
   Genes: WP_045266376.1

11. Vanillateoxygen oxidoreductase  demethylating, EC 1.14.13.82
   H+ + NADH + O2 + Vanillate => Formaldehyde + H2O + NAD+ + 3,4-Dihydroxybenzoate  (cytosol)

Subsystem: Aromatic Compounds Degradation, B Ketoadipate pathway